Glycerolipid metabolism in Saccharomyces cerevisiae S288C (part 2 of 6)
Subsystem of GECKO model of TFA model of The Consensus Genome-Scale Metabolic Model of Yeast (SchubertP/DeleteriousGenes), a genome-scale metabolic model of Saccharomyces cerevisiae S288C. It holds 677 reactions and 29 genes.

- diglyceride (1-16:1, 2-16:1) + phosphatidylethanolamine (1-16:1, 2-16:1) + 2.0552 Phospholipid:diacylglycerol acyltransferase → triglyceride (1-16:1, 2-16:1, 3-16:1) + 1-acylglycerophosphoethanolamine (16:1) in the endoplasmic reticulum membrane. PE (1-16:1, 2-16:1) diacylglycerol (1-16:1, 2-16:1) acyltransferase, ER membrane (EC 2.3.1.158), encoded by LRO1 [YNR008W]. PMID 22345606.
- triglyceride (1-16:1, 2-16:1, 3-16:1) + 1-acylglycerophosphoethanolamine (16:1) + 2.0552 Phospholipid:diacylglycerol acyltransferase → diglyceride (1-16:1, 2-16:1) + phosphatidylethanolamine (1-16:1, 2-16:1) in the endoplasmic reticulum membrane. PE (1-16:1, 2-16:1) diacylglycerol (1-16:1, 2-16:1) acyltransferase, ER membrane (rev) (EC 2.3.1.158), encoded by LRO1 [YNR008W]. PMID 22345606.
- diglyceride (1-16:1, 2-16:1) + phosphatidylethanolamine (1-18:0, 2-16:1) + 2.0552 Phospholipid:diacylglycerol acyltransferase → triglyceride (1-16:1, 2-16:1, 3-16:1) + 1-acylglycerophosphoethanolamine (18:0) in the endoplasmic reticulum membrane. PE (1-18:0, 2-16:1) diacylglycerol (1-16:1, 2-16:1) acyltransferase, ER membrane (EC 2.3.1.158), encoded by LRO1 [YNR008W]. PMID 22345606.
- triglyceride (1-16:1, 2-16:1, 3-16:1) + 1-acylglycerophosphoethanolamine (18:0) + 2.0552 Phospholipid:diacylglycerol acyltransferase → diglyceride (1-16:1, 2-16:1) + phosphatidylethanolamine (1-18:0, 2-16:1) in the endoplasmic reticulum membrane. PE (1-18:0, 2-16:1) diacylglycerol (1-16:1, 2-16:1) acyltransferase, ER membrane (rev) (EC 2.3.1.158), encoded by LRO1 [YNR008W]. PMID 22345606.
- diglyceride (1-16:1, 2-16:1) + phosphatidylethanolamine (1-18:1, 2-16:1) + 2.0552 Phospholipid:diacylglycerol acyltransferase → triglyceride (1-16:1, 2-16:1, 3-16:1) + 1-acylglycerophosphoethanolamine (18:1) in the endoplasmic reticulum membrane. PE (1-18:1, 2-16:1) diacylglycerol (1-16:1, 2-16:1) acyltransferase, ER membrane (EC 2.3.1.158), encoded by LRO1 [YNR008W]. PMID 22345606.
- triglyceride (1-16:1, 2-16:1, 3-16:1) + 1-acylglycerophosphoethanolamine (18:1) + 2.0552 Phospholipid:diacylglycerol acyltransferase → diglyceride (1-16:1, 2-16:1) + phosphatidylethanolamine (1-18:1, 2-16:1) in the endoplasmic reticulum membrane. PE (1-18:1, 2-16:1) diacylglycerol (1-16:1, 2-16:1) acyltransferase, ER membrane (rev) (EC 2.3.1.158), encoded by LRO1 [YNR008W]. PMID 22345606.
- diglyceride (1-16:1, 2-16:1) + phosphatidylethanolamine (1-16:0, 2-18:1) + 2.0552 Phospholipid:diacylglycerol acyltransferase → triglyceride (1-16:1, 2-16:1, 3-18:1) + 1-acylglycerophosphoethanolamine (16:0) in the endoplasmic reticulum membrane. PE (1-16:0, 2-18:1) diacylglycerol (1-16:1, 2-16:1) acyltransferase, ER membrane (EC 2.3.1.158), encoded by LRO1 [YNR008W]. PMID 22345606.
- triglyceride (1-16:1, 2-16:1, 3-18:1) + 1-acylglycerophosphoethanolamine (16:0) + 2.0552 Phospholipid:diacylglycerol acyltransferase → diglyceride (1-16:1, 2-16:1) + phosphatidylethanolamine (1-16:0, 2-18:1) in the endoplasmic reticulum membrane. PE (1-16:0, 2-18:1) diacylglycerol (1-16:1, 2-16:1) acyltransferase, ER membrane (rev) (EC 2.3.1.158), encoded by LRO1 [YNR008W]. PMID 22345606.
- diglyceride (1-16:1, 2-16:1) + phosphatidylethanolamine (1-16:1, 2-18:1) + 2.0552 Phospholipid:diacylglycerol acyltransferase → triglyceride (1-16:1, 2-16:1, 3-18:1) + 1-acylglycerophosphoethanolamine (16:1) in the endoplasmic reticulum membrane. PE (1-16:1, 2-18:1) diacylglycerol (1-16:1, 2-16:1) acyltransferase, ER membrane (EC 2.3.1.158), encoded by LRO1 [YNR008W]. PMID 22345606.
- triglyceride (1-16:1, 2-16:1, 3-18:1) + 1-acylglycerophosphoethanolamine (16:1) + 2.0552 Phospholipid:diacylglycerol acyltransferase → diglyceride (1-16:1, 2-16:1) + phosphatidylethanolamine (1-16:1, 2-18:1) in the endoplasmic reticulum membrane. PE (1-16:1, 2-18:1) diacylglycerol (1-16:1, 2-16:1) acyltransferase, ER membrane (rev) (EC 2.3.1.158), encoded by LRO1 [YNR008W]. PMID 22345606.
- diglyceride (1-16:1, 2-16:1) + phosphatidylethanolamine (1-18:0, 2-18:1) + 2.0552 Phospholipid:diacylglycerol acyltransferase → triglyceride (1-16:1, 2-16:1, 3-18:1) + 1-acylglycerophosphoethanolamine (18:0) in the endoplasmic reticulum membrane. PE (1-18:0, 2-18:1) diacylglycerol (1-16:1, 2-16:1) acyltransferase, ER membrane (EC 2.3.1.158), encoded by LRO1 [YNR008W]. PMID 22345606.
- triglyceride (1-16:1, 2-16:1, 3-18:1) + 1-acylglycerophosphoethanolamine (18:0) + 2.0552 Phospholipid:diacylglycerol acyltransferase → diglyceride (1-16:1, 2-16:1) + phosphatidylethanolamine (1-18:0, 2-18:1) in the endoplasmic reticulum membrane. PE (1-18:0, 2-18:1) diacylglycerol (1-16:1, 2-16:1) acyltransferase, ER membrane (rev) (EC 2.3.1.158), encoded by LRO1 [YNR008W]. PMID 22345606.
- diglyceride (1-16:1, 2-16:1) + phosphatidylethanolamine (1-18:1, 2-18:1) + 2.0552 Phospholipid:diacylglycerol acyltransferase → triglyceride (1-16:1, 2-16:1, 3-18:1) + 1-acylglycerophosphoethanolamine (18:1) in the endoplasmic reticulum membrane. PE (1-18:1, 2-18:1) diacylglycerol (1-16:1, 2-16:1) acyltransferase, ER membrane (EC 2.3.1.158), encoded by LRO1 [YNR008W]. PMID 22345606.
- triglyceride (1-16:1, 2-16:1, 3-18:1) + 1-acylglycerophosphoethanolamine (18:1) + 2.0552 Phospholipid:diacylglycerol acyltransferase → diglyceride (1-16:1, 2-16:1) + phosphatidylethanolamine (1-18:1, 2-18:1) in the endoplasmic reticulum membrane. PE (1-18:1, 2-18:1) diacylglycerol (1-16:1, 2-16:1) acyltransferase, ER membrane (rev) (EC 2.3.1.158), encoded by LRO1 [YNR008W]. PMID 22345606.
- diglyceride (1-16:1, 2-16:1) + phosphatidylcholine (1-16:0, 2-16:1) + 2.0552 Phospholipid:diacylglycerol acyltransferase → triglyceride (1-16:1, 2-16:1, 3-16:1) + 1-acylglycerophosphocholine (16:0) in the endoplasmic reticulum membrane. PC (1-16:0, 2-16:1) diacylglycerol (1-16:1, 2-16:1) acyltransferase, ER membrane (EC 2.3.1.158), encoded by LRO1 [YNR008W]. PMID 22345606.
- triglyceride (1-16:1, 2-16:1, 3-16:1) + 1-acylglycerophosphocholine (16:0) + 2.0552 Phospholipid:diacylglycerol acyltransferase → diglyceride (1-16:1, 2-16:1) + phosphatidylcholine (1-16:0, 2-16:1) in the endoplasmic reticulum membrane. PC (1-16:0, 2-16:1) diacylglycerol (1-16:1, 2-16:1) acyltransferase, ER membrane (rev) (EC 2.3.1.158), encoded by LRO1 [YNR008W]. PMID 22345606.
- diglyceride (1-16:1, 2-16:1) + phosphatidylcholine (1-16:1, 2-16:1) + 2.0552 Phospholipid:diacylglycerol acyltransferase → triglyceride (1-16:1, 2-16:1, 3-16:1) + 1-acylglycerophosphocholine (16:1) in the endoplasmic reticulum membrane. PC (1-16:1, 2-16:1) diacylglycerol (1-16:1, 2-16:1) acyltransferase, ER membrane (EC 2.3.1.158), encoded by LRO1 [YNR008W]. PMID 22345606.
- triglyceride (1-16:1, 2-16:1, 3-16:1) + 1-acylglycerophosphocholine (16:1) + 2.0552 Phospholipid:diacylglycerol acyltransferase → diglyceride (1-16:1, 2-16:1) + phosphatidylcholine (1-16:1, 2-16:1) in the endoplasmic reticulum membrane. PC (1-16:1, 2-16:1) diacylglycerol (1-16:1, 2-16:1) acyltransferase, ER membrane (rev) (EC 2.3.1.158), encoded by LRO1 [YNR008W]. PMID 22345606.
- diglyceride (1-16:1, 2-16:1) + phosphatidylcholine (1-18:0, 2-16:1) + 2.0552 Phospholipid:diacylglycerol acyltransferase → triglyceride (1-16:1, 2-16:1, 3-16:1) + 1-acylglycerophosphocholine (18:0) in the endoplasmic reticulum membrane. PC (1-18:0, 2-16:1) diacylglycerol (1-16:1, 2-16:1) acyltransferase, ER membrane (EC 2.3.1.158), encoded by LRO1 [YNR008W]. PMID 22345606.
- triglyceride (1-16:1, 2-16:1, 3-16:1) + 1-acylglycerophosphocholine (18:0) + 2.0552 Phospholipid:diacylglycerol acyltransferase → diglyceride (1-16:1, 2-16:1) + phosphatidylcholine (1-18:0, 2-16:1) in the endoplasmic reticulum membrane. PC (1-18:0, 2-16:1) diacylglycerol (1-16:1, 2-16:1) acyltransferase, ER membrane (rev) (EC 2.3.1.158), encoded by LRO1 [YNR008W]. PMID 22345606.
- diglyceride (1-16:1, 2-16:1) + phosphatidylcholine (1-18:1, 2-16:1) + 2.0552 Phospholipid:diacylglycerol acyltransferase → triglyceride (1-16:1, 2-16:1, 3-16:1) + 1-acylglycerophosphocholine (18:1) in the endoplasmic reticulum membrane. PC (1-18:1, 2-16:1) diacylglycerol (1-16:1, 2-16:1) acyltransferase, ER membrane (EC 2.3.1.158), encoded by LRO1 [YNR008W]. PMID 22345606.
- triglyceride (1-16:1, 2-16:1, 3-18:1) + 1-acylglycerophosphocholine (18:1) + 2.0552 Phospholipid:diacylglycerol acyltransferase → diglyceride (1-16:1, 2-16:1) + phosphatidylcholine (1-18:1, 2-18:1) in the endoplasmic reticulum membrane. PC (1-18:1, 2-18:1) diacylglycerol (1-16:1, 2-16:1) acyltransferase, ER membrane (rev) (EC 2.3.1.158), encoded by LRO1 [YNR008W]. PMID 22345606.
- diglyceride (1-16:1, 2-16:1) + phosphatidylcholine (1-16:0, 2-18:1) + 2.0552 Phospholipid:diacylglycerol acyltransferase → triglyceride (1-16:1, 2-16:1, 3-18:1) + 1-acylglycerophosphocholine (16:0) in the endoplasmic reticulum membrane. PC (1-16:0, 2-18:1) diacylglycerol (1-16:1, 2-16:1) acyltransferase, ER membrane (EC 2.3.1.158), encoded by LRO1 [YNR008W]. PMID 22345606.
- triglyceride (1-16:1, 2-16:1, 3-18:1) + 1-acylglycerophosphocholine (16:0) + 2.0552 Phospholipid:diacylglycerol acyltransferase → diglyceride (1-16:1, 2-16:1) + phosphatidylcholine (1-16:0, 2-18:1) in the endoplasmic reticulum membrane. PC (1-16:0, 2-18:1) diacylglycerol (1-16:1, 2-16:1) acyltransferase, ER membrane (rev) (EC 2.3.1.158), encoded by LRO1 [YNR008W]. PMID 22345606.
- diglyceride (1-16:1, 2-16:1) + phosphatidylcholine (1-16:1, 2-18:1) + 2.0552 Phospholipid:diacylglycerol acyltransferase → triglyceride (1-16:1, 2-16:1, 3-18:1) + 1-acylglycerophosphocholine (16:1) in the endoplasmic reticulum membrane. PC (1-16:1, 2-18:1) diacylglycerol (1-16:1, 2-16:1) acyltransferase, ER membrane (EC 2.3.1.158), encoded by LRO1 [YNR008W]. PMID 22345606.
- triglyceride (1-16:1, 2-16:1, 3-18:1) + 1-acylglycerophosphocholine (16:1) + 2.0552 Phospholipid:diacylglycerol acyltransferase → diglyceride (1-16:1, 2-16:1) + phosphatidylcholine (1-16:1, 2-18:1) in the endoplasmic reticulum membrane. PC (1-16:1, 2-18:1) diacylglycerol (1-16:1, 2-16:1) acyltransferase, ER membrane (rev) (EC 2.3.1.158), encoded by LRO1 [YNR008W]. PMID 22345606.
- diglyceride (1-16:1, 2-16:1) + phosphatidylcholine (1-18:0, 2-18:1) + 2.0552 Phospholipid:diacylglycerol acyltransferase → triglyceride (1-16:1, 2-16:1, 3-18:1) + 1-acylglycerophosphocholine (18:0) in the endoplasmic reticulum membrane. PC (1-18:0, 2-18:1) diacylglycerol (1-16:1, 2-16:1) acyltransferase, ER membrane (EC 2.3.1.158), encoded by LRO1 [YNR008W]. PMID 22345606.
- triglyceride (1-16:1, 2-16:1, 3-18:1) + 1-acylglycerophosphocholine (18:0) + 2.0552 Phospholipid:diacylglycerol acyltransferase → diglyceride (1-16:1, 2-16:1) + phosphatidylcholine (1-18:0, 2-18:1) in the endoplasmic reticulum membrane. PC (1-18:0, 2-18:1) diacylglycerol (1-16:1, 2-16:1) acyltransferase, ER membrane (rev) (EC 2.3.1.158), encoded by LRO1 [YNR008W]. PMID 22345606.
- palmitoyl-CoA + diglyceride (1-16:1, 2-16:1) + 25.0415 Sterol O-acyltransferase 1 → CoA + triglyceride (1-16:1, 2-16:1, 3-16:0) in the endoplasmic reticulum membrane. diacylglycerol acyltransferase (1-16:1, 2-16:1, 3-16:0), ER membrane (iso1) (EC 2.3.1.20, 2.3.1.22, 2.3.1.26), encoded by ARE1 [YCR048W]. PMID 22345606.
- palmitoyl-CoA + diglyceride (1-16:1, 2-16:1) + 2.64825 Sterol O-acyltransferase 2 → CoA + triglyceride (1-16:1, 2-16:1, 3-16:0) in the endoplasmic reticulum membrane. diacylglycerol acyltransferase (1-16:1, 2-16:1, 3-16:0), ER membrane (iso2) (EC 2.3.1.20, 2.3.1.22, 2.3.1.26), encoded by ARE2 [YNR019W]. PMID 22345606.
- palmitoyl-CoA + diglyceride (1-16:1, 2-16:1) + 3.00135 Diacylglycerol O-acyltransferase 1 → CoA + triglyceride (1-16:1, 2-16:1, 3-16:0) in the endoplasmic reticulum membrane. diacylglycerol acyltransferase (1-16:1, 2-16:1, 3-16:0), ER membrane (iso3) (EC 2.3.1.20, 2.3.1.22, 2.3.1.26), encoded by DGA1 [YOR245C]. PMID 22345606.
- palmitoleoyl-CoA(4-) + diglyceride (1-16:1, 2-16:1) + 22.2263 Sterol O-acyltransferase 1 → CoA + triglyceride (1-16:1, 2-16:1, 3-16:1) in the endoplasmic reticulum membrane. diacylglycerol acyltransferase (1-16:1, 2-16:1, 3-16:1), ER membrane (iso1) (EC 2.3.1.20, 2.3.1.22, 2.3.1.26), encoded by ARE1 [YCR048W]. PMID 22345606.
- palmitoleoyl-CoA(4-) + diglyceride (1-16:1, 2-16:1) + 8.24126 Sterol O-acyltransferase 2 → CoA + triglyceride (1-16:1, 2-16:1, 3-16:1) in the endoplasmic reticulum membrane. diacylglycerol acyltransferase (1-16:1, 2-16:1, 3-16:1), ER membrane (iso2) (EC 2.3.1.20, 2.3.1.22, 2.3.1.26), encoded by ARE2 [YNR019W]. PMID 22345606.
- palmitoleoyl-CoA(4-) + diglyceride (1-16:1, 2-16:1) + 2.66393 Diacylglycerol O-acyltransferase 1 → CoA + triglyceride (1-16:1, 2-16:1, 3-16:1) in the endoplasmic reticulum membrane. diacylglycerol acyltransferase (1-16:1, 2-16:1, 3-16:1), ER membrane (iso3) (EC 2.3.1.20, 2.3.1.22, 2.3.1.26), encoded by DGA1 [YOR245C]. PMID 22345606.
- stearoyl-CoA + diglyceride (1-16:1, 2-16:1) + 22.2263 Sterol O-acyltransferase 1 → CoA + triglyceride (1-16:1, 2-16:1, 3-18:0) in the endoplasmic reticulum membrane. diacylglycerol acyltransferase (1-16:1, 2-16:1, 3-18:0), ER membrane (iso1) (EC 2.3.1.20, 2.3.1.22, 2.3.1.26), encoded by ARE1 [YCR048W]. PMID 22345606.
- stearoyl-CoA + diglyceride (1-16:1, 2-16:1) + 8.24126 Sterol O-acyltransferase 2 → CoA + triglyceride (1-16:1, 2-16:1, 3-18:0) in the endoplasmic reticulum membrane. diacylglycerol acyltransferase (1-16:1, 2-16:1, 3-18:0), ER membrane (iso2) (EC 2.3.1.20, 2.3.1.22, 2.3.1.26), encoded by ARE2 [YNR019W]. PMID 22345606.
- stearoyl-CoA + diglyceride (1-16:1, 2-16:1) + 2.66393 Diacylglycerol O-acyltransferase 1 → CoA + triglyceride (1-16:1, 2-16:1, 3-18:0) in the endoplasmic reticulum membrane. diacylglycerol acyltransferase (1-16:1, 2-16:1, 3-18:0), ER membrane (iso3) (EC 2.3.1.20, 2.3.1.22, 2.3.1.26), encoded by DGA1 [YOR245C]. PMID 22345606.
- oleoyl-CoA + diglyceride (1-16:1, 2-16:1) + 22.2263 Sterol O-acyltransferase 1 → CoA + triglyceride (1-16:1, 2-16:1, 3-18:1) in the endoplasmic reticulum membrane. diacylglycerol acyltransferase (1-16:1, 2-16:1, 3-18:1), ER membrane (iso1) (EC 2.3.1.20, 2.3.1.22, 2.3.1.26), encoded by ARE1 [YCR048W]. PMID 22345606.
- oleoyl-CoA + diglyceride (1-16:1, 2-16:1) + 8.24126 Sterol O-acyltransferase 2 → CoA + triglyceride (1-16:1, 2-16:1, 3-18:1) in the endoplasmic reticulum membrane. diacylglycerol acyltransferase (1-16:1, 2-16:1, 3-18:1), ER membrane (iso2) (EC 2.3.1.20, 2.3.1.22, 2.3.1.26), encoded by ARE2 [YNR019W]. PMID 22345606.
- oleoyl-CoA + diglyceride (1-16:1, 2-16:1) + 2.66393 Diacylglycerol O-acyltransferase 1 → CoA + triglyceride (1-16:1, 2-16:1, 3-18:1) in the endoplasmic reticulum membrane. diacylglycerol acyltransferase (1-16:1, 2-16:1, 3-18:1), ER membrane (iso3) (EC 2.3.1.20, 2.3.1.22, 2.3.1.26), encoded by DGA1 [YOR245C]. PMID 22345606.
- diglyceride (1-18:0, 2-16:1) + phosphatidylcholine (1-18:0, 2-18:1) + 2.0552 Phospholipid:diacylglycerol acyltransferase → triglyceride (1-18:0, 2-16:1, 3-18:1) + 1-acylglycerophosphocholine (18:0) in the endoplasmic reticulum membrane. PC (1-18:0, 2-18:1) diacylglycerol (1-18:0, 2-16:1) acyltransferase, ER membrane (EC 2.3.1.158), encoded by LRO1 [YNR008W]. PMID 22345606.
- triglyceride (1-18:0, 2-16:1, 3-16:1) + 1-acylglycerophosphocholine (18:0) + 2.0552 Phospholipid:diacylglycerol acyltransferase → diglyceride (1-18:0, 2-16:1) + phosphatidylcholine (1-18:0, 2-16:1) in the endoplasmic reticulum membrane. PC (1-18:0, 2-16:1) diacylglycerol (1-18:0, 2-16:1) acyltransferase, ER membrane (rev) (EC 2.3.1.158), encoded by LRO1 [YNR008W]. PMID 22345606.
- diglyceride (1-18:0, 2-16:1) + phosphatidylethanolamine (1-16:0, 2-16:1) + 2.0552 Phospholipid:diacylglycerol acyltransferase → triglyceride (1-18:0, 2-16:1, 3-16:1) + 1-acylglycerophosphoethanolamine (16:0) in the endoplasmic reticulum membrane. PE (1-16:0, 2-16:1) diacylglycerol (1-18:0, 2-16:1) acyltransferase, ER membrane (EC 2.3.1.158), encoded by LRO1 [YNR008W]. PMID 22345606.
- triglyceride (1-18:0, 2-16:1, 3-16:1) + 1-acylglycerophosphoethanolamine (16:0) + 2.0552 Phospholipid:diacylglycerol acyltransferase → diglyceride (1-18:0, 2-16:1) + phosphatidylethanolamine (1-16:0, 2-16:1) in the endoplasmic reticulum membrane. PE (1-16:0, 2-16:1) diacylglycerol (1-18:0, 2-16:1) acyltransferase, ER membrane (rev) (EC 2.3.1.158), encoded by LRO1 [YNR008W]. PMID 22345606.
- diglyceride (1-18:0, 2-16:1) + phosphatidylethanolamine (1-16:1, 2-16:1) + 2.0552 Phospholipid:diacylglycerol acyltransferase → triglyceride (1-18:0, 2-16:1, 3-16:1) + 1-acylglycerophosphoethanolamine (16:1) in the endoplasmic reticulum membrane. PE (1-16:1, 2-16:1) diacylglycerol (1-18:0, 2-16:1) acyltransferase, ER membrane (EC 2.3.1.158), encoded by LRO1 [YNR008W]. PMID 22345606.
- triglyceride (1-18:0, 2-16:1, 3-16:1) + 1-acylglycerophosphoethanolamine (16:1) + 2.0552 Phospholipid:diacylglycerol acyltransferase → diglyceride (1-18:0, 2-16:1) + phosphatidylethanolamine (1-16:1, 2-16:1) in the endoplasmic reticulum membrane. PE (1-16:1, 2-16:1) diacylglycerol (1-18:0, 2-16:1) acyltransferase, ER membrane (rev) (EC 2.3.1.158), encoded by LRO1 [YNR008W]. PMID 22345606.
- diglyceride (1-18:0, 2-16:1) + phosphatidylethanolamine (1-18:0, 2-16:1) + 2.0552 Phospholipid:diacylglycerol acyltransferase → triglyceride (1-18:0, 2-16:1, 3-16:1) + 1-acylglycerophosphoethanolamine (18:0) in the endoplasmic reticulum membrane. PE (1-18:0, 2-16:1) diacylglycerol (1-18:0, 2-16:1) acyltransferase, ER membrane (EC 2.3.1.158), encoded by LRO1 [YNR008W]. PMID 22345606.
- triglyceride (1-18:0, 2-16:1, 3-16:1) + 1-acylglycerophosphoethanolamine (18:0) + 2.0552 Phospholipid:diacylglycerol acyltransferase → diglyceride (1-18:0, 2-16:1) + phosphatidylethanolamine (1-18:0, 2-16:1) in the endoplasmic reticulum membrane. PE (1-18:0, 2-16:1) diacylglycerol (1-18:0, 2-16:1) acyltransferase, ER membrane (rev) (EC 2.3.1.158), encoded by LRO1 [YNR008W]. PMID 22345606.
- diglyceride (1-18:0, 2-16:1) + phosphatidylethanolamine (1-18:1, 2-16:1) + 2.0552 Phospholipid:diacylglycerol acyltransferase → triglyceride (1-18:0, 2-16:1, 3-16:1) + 1-acylglycerophosphoethanolamine (18:1) in the endoplasmic reticulum membrane. PE (1-18:1, 2-16:1) diacylglycerol (1-18:0, 2-16:1) acyltransferase, ER membrane (EC 2.3.1.158), encoded by LRO1 [YNR008W]. PMID 22345606.
- triglyceride (1-18:0, 2-16:1, 3-16:1) + 1-acylglycerophosphoethanolamine (18:1) + 2.0552 Phospholipid:diacylglycerol acyltransferase → diglyceride (1-18:0, 2-16:1) + phosphatidylethanolamine (1-18:1, 2-16:1) in the endoplasmic reticulum membrane. PE (1-18:1, 2-16:1) diacylglycerol (1-18:0, 2-16:1) acyltransferase, ER membrane (rev) (EC 2.3.1.158), encoded by LRO1 [YNR008W]. PMID 22345606.
- diglyceride (1-18:0, 2-16:1) + phosphatidylethanolamine (1-16:0, 2-18:1) + 2.0552 Phospholipid:diacylglycerol acyltransferase → triglyceride (1-18:0, 2-16:1, 3-18:1) + 1-acylglycerophosphoethanolamine (16:0) in the endoplasmic reticulum membrane. PE (1-16:0, 2-18:1) diacylglycerol (1-18:0, 2-16:1) acyltransferase, ER membrane (EC 2.3.1.158), encoded by LRO1 [YNR008W]. PMID 22345606.
- triglyceride (1-18:0, 2-16:1, 3-18:1) + 1-acylglycerophosphoethanolamine (16:0) + 2.0552 Phospholipid:diacylglycerol acyltransferase → diglyceride (1-18:0, 2-16:1) + phosphatidylethanolamine (1-16:0, 2-18:1) in the endoplasmic reticulum membrane. PE (1-16:0, 2-18:1) diacylglycerol (1-18:0, 2-16:1) acyltransferase, ER membrane (rev) (EC 2.3.1.158), encoded by LRO1 [YNR008W]. PMID 22345606.
- diglyceride (1-18:0, 2-16:1) + phosphatidylethanolamine (1-16:1, 2-18:1) + 2.0552 Phospholipid:diacylglycerol acyltransferase → triglyceride (1-18:0, 2-16:1, 3-18:1) + 1-acylglycerophosphoethanolamine (16:1) in the endoplasmic reticulum membrane. PE (1-16:1, 2-18:1) diacylglycerol (1-18:0, 2-16:1) acyltransferase, ER membrane (EC 2.3.1.158), encoded by LRO1 [YNR008W]. PMID 22345606.
- triglyceride (1-18:0, 2-16:1, 3-18:1) + 1-acylglycerophosphoethanolamine (16:1) + 2.0552 Phospholipid:diacylglycerol acyltransferase → diglyceride (1-18:0, 2-16:1) + phosphatidylethanolamine (1-16:1, 2-18:1) in the endoplasmic reticulum membrane. PE (1-16:1, 2-18:1) diacylglycerol (1-18:0, 2-16:1) acyltransferase, ER membrane (rev) (EC 2.3.1.158), encoded by LRO1 [YNR008W]. PMID 22345606.
- diglyceride (1-18:0, 2-16:1) + phosphatidylethanolamine (1-18:0, 2-18:1) + 2.0552 Phospholipid:diacylglycerol acyltransferase → triglyceride (1-18:0, 2-16:1, 3-18:1) + 1-acylglycerophosphoethanolamine (18:0) in the endoplasmic reticulum membrane. PE (1-18:0, 2-18:1) diacylglycerol (1-18:0, 2-16:1) acyltransferase, ER membrane (EC 2.3.1.158), encoded by LRO1 [YNR008W]. PMID 22345606.
- triglyceride (1-18:0, 2-16:1, 3-18:1) + 1-acylglycerophosphoethanolamine (18:0) + 2.0552 Phospholipid:diacylglycerol acyltransferase → diglyceride (1-18:0, 2-16:1) + phosphatidylethanolamine (1-18:0, 2-18:1) in the endoplasmic reticulum membrane. PE (1-18:0, 2-18:1) diacylglycerol (1-18:0, 2-16:1) acyltransferase, ER membrane (rev) (EC 2.3.1.158), encoded by LRO1 [YNR008W]. PMID 22345606.
- diglyceride (1-18:0, 2-16:1) + phosphatidylethanolamine (1-18:1, 2-18:1) + 2.0552 Phospholipid:diacylglycerol acyltransferase → triglyceride (1-18:0, 2-16:1, 3-18:1) + 1-acylglycerophosphoethanolamine (18:1) in the endoplasmic reticulum membrane. PE (1-18:1, 2-18:1) diacylglycerol (1-18:0, 2-16:1) acyltransferase, ER membrane (EC 2.3.1.158), encoded by LRO1 [YNR008W]. PMID 22345606.
- triglyceride (1-18:0, 2-16:1, 3-18:1) + 1-acylglycerophosphoethanolamine (18:1) + 2.0552 Phospholipid:diacylglycerol acyltransferase → diglyceride (1-18:0, 2-16:1) + phosphatidylethanolamine (1-18:1, 2-18:1) in the endoplasmic reticulum membrane. PE (1-18:1, 2-18:1) diacylglycerol (1-18:0, 2-16:1) acyltransferase, ER membrane (rev) (EC 2.3.1.158), encoded by LRO1 [YNR008W]. PMID 22345606.
- diglyceride (1-18:0, 2-16:1) + phosphatidylcholine (1-16:0, 2-16:1) + 2.0552 Phospholipid:diacylglycerol acyltransferase → triglyceride (1-18:0, 2-16:1, 3-16:1) + 1-acylglycerophosphocholine (16:0) in the endoplasmic reticulum membrane. PC (1-16:0, 2-16:1) diacylglycerol (1-18:0, 2-16:1) acyltransferase, ER membrane (EC 2.3.1.158), encoded by LRO1 [YNR008W]. PMID 22345606.
- triglyceride (1-18:0, 2-16:1, 3-16:1) + 1-acylglycerophosphocholine (16:0) + 2.0552 Phospholipid:diacylglycerol acyltransferase → diglyceride (1-18:0, 2-16:1) + phosphatidylcholine (1-16:0, 2-16:1) in the endoplasmic reticulum membrane. PC (1-16:0, 2-16:1) diacylglycerol (1-18:0, 2-16:1) acyltransferase, ER membrane (rev) (EC 2.3.1.158), encoded by LRO1 [YNR008W]. PMID 22345606.
- diglyceride (1-18:0, 2-16:1) + phosphatidylcholine (1-16:1, 2-16:1) + 2.0552 Phospholipid:diacylglycerol acyltransferase → triglyceride (1-18:0, 2-16:1, 3-16:1) + 1-acylglycerophosphocholine (16:1) in the endoplasmic reticulum membrane. PC (1-16:1, 2-16:1) diacylglycerol (1-18:0, 2-16:1) acyltransferase, ER membrane (EC 2.3.1.158), encoded by LRO1 [YNR008W]. PMID 22345606.
- triglyceride (1-18:0, 2-16:1, 3-16:1) + 1-acylglycerophosphocholine (16:1) + 2.0552 Phospholipid:diacylglycerol acyltransferase → diglyceride (1-18:0, 2-16:1) + phosphatidylcholine (1-16:1, 2-16:1) in the endoplasmic reticulum membrane. PC (1-16:1, 2-16:1) diacylglycerol (1-18:0, 2-16:1) acyltransferase, ER membrane (rev) (EC 2.3.1.158), encoded by LRO1 [YNR008W]. PMID 22345606.
- diglyceride (1-18:0, 2-16:1) + phosphatidylcholine (1-18:0, 2-16:1) + 2.0552 Phospholipid:diacylglycerol acyltransferase → triglyceride (1-18:0, 2-16:1, 3-16:1) + 1-acylglycerophosphocholine (18:0) in the endoplasmic reticulum membrane. PC (1-18:0, 2-16:1) diacylglycerol (1-18:0, 2-16:1) acyltransferase, ER membrane (EC 2.3.1.158), encoded by LRO1 [YNR008W]. PMID 22345606.
- triglyceride (1-18:0, 2-16:1, 3-18:1) + 1-acylglycerophosphocholine (18:0) + 2.0552 Phospholipid:diacylglycerol acyltransferase → diglyceride (1-18:0, 2-16:1) + phosphatidylcholine (1-18:0, 2-18:1) in the endoplasmic reticulum membrane. PC (1-18:0, 2-18:1) diacylglycerol (1-18:0, 2-16:1) acyltransferase, ER membrane (rev) (EC 2.3.1.158), encoded by LRO1 [YNR008W]. PMID 22345606.
- diglyceride (1-18:0, 2-16:1) + phosphatidylcholine (1-18:1, 2-16:1) + 2.0552 Phospholipid:diacylglycerol acyltransferase → triglyceride (1-18:0, 2-16:1, 3-16:1) + 1-acylglycerophosphocholine (18:1) in the endoplasmic reticulum membrane. PC (1-18:1, 2-16:1) diacylglycerol (1-18:0, 2-16:1) acyltransferase, ER membrane (EC 2.3.1.158), encoded by LRO1 [YNR008W]. PMID 22345606.
- triglyceride (1-18:0, 2-16:1, 3-16:1) + 1-acylglycerophosphocholine (18:1) + 2.0552 Phospholipid:diacylglycerol acyltransferase → diglyceride (1-18:0, 2-16:1) + phosphatidylcholine (1-18:1, 2-16:1) in the endoplasmic reticulum membrane. PC (1-18:1, 2-16:1) diacylglycerol (1-18:0, 2-16:1) acyltransferase, ER membrane (rev) (EC 2.3.1.158), encoded by LRO1 [YNR008W]. PMID 22345606.
- diglyceride (1-18:0, 2-16:1) + phosphatidylcholine (1-16:0, 2-18:1) + 2.0552 Phospholipid:diacylglycerol acyltransferase → triglyceride (1-18:0, 2-16:1, 3-18:1) + 1-acylglycerophosphocholine (16:0) in the endoplasmic reticulum membrane. PC (1-16:0, 2-18:1) diacylglycerol (1-18:0, 2-16:1) acyltransferase, ER membrane (EC 2.3.1.158), encoded by LRO1 [YNR008W]. PMID 22345606.
- triglyceride (1-18:0, 2-16:1, 3-18:1) + 1-acylglycerophosphocholine (16:0) + 2.0552 Phospholipid:diacylglycerol acyltransferase → diglyceride (1-18:0, 2-16:1) + phosphatidylcholine (1-16:0, 2-18:1) in the endoplasmic reticulum membrane. PC (1-16:0, 2-18:1) diacylglycerol (1-18:0, 2-16:1) acyltransferase, ER membrane (rev) (EC 2.3.1.158), encoded by LRO1 [YNR008W]. PMID 22345606.
- diglyceride (1-18:0, 2-16:1) + phosphatidylcholine (1-16:1, 2-18:1) + 2.0552 Phospholipid:diacylglycerol acyltransferase → triglyceride (1-18:0, 2-16:1, 3-18:1) + 1-acylglycerophosphocholine (16:1) in the endoplasmic reticulum membrane. PC (1-16:1, 2-18:1) diacylglycerol (1-18:0, 2-16:1) acyltransferase, ER membrane (EC 2.3.1.158), encoded by LRO1 [YNR008W]. PMID 22345606.
- triglyceride (1-18:0, 2-16:1, 3-18:1) + 1-acylglycerophosphocholine (16:1) + 2.0552 Phospholipid:diacylglycerol acyltransferase → diglyceride (1-18:0, 2-16:1) + phosphatidylcholine (1-16:1, 2-18:1) in the endoplasmic reticulum membrane. PC (1-16:1, 2-18:1) diacylglycerol (1-18:0, 2-16:1) acyltransferase, ER membrane (rev) (EC 2.3.1.158), encoded by LRO1 [YNR008W]. PMID 22345606.
- diglyceride (1-18:0, 2-16:1) + phosphatidylcholine (1-18:1, 2-18:1) + 2.0552 Phospholipid:diacylglycerol acyltransferase → triglyceride (1-18:0, 2-16:1, 3-18:1) + 1-acylglycerophosphocholine (18:1) in the endoplasmic reticulum membrane. PC (1-18:1, 2-18:1) diacylglycerol (1-18:0, 2-16:1) acyltransferase, ER membrane (EC 2.3.1.158), encoded by LRO1 [YNR008W]. PMID 22345606.
- triglyceride (1-18:0, 2-16:1, 3-18:1) + 1-acylglycerophosphocholine (18:1) + 2.0552 Phospholipid:diacylglycerol acyltransferase → diglyceride (1-18:0, 2-16:1) + phosphatidylcholine (1-18:1, 2-18:1) in the endoplasmic reticulum membrane. PC (1-18:1, 2-18:1) diacylglycerol (1-18:0, 2-16:1) acyltransferase, ER membrane (rev) (EC 2.3.1.158), encoded by LRO1 [YNR008W]. PMID 22345606.
- palmitoyl-CoA + diglyceride (1-18:0, 2-16:1) + 22.2263 Sterol O-acyltransferase 1 → CoA + triglyceride (1-18:0, 2-16:1, 3-16:0) in the endoplasmic reticulum membrane. diacylglycerol acyltransferase (1-18:0, 2-16:1, 3-16:0), ER membrane (iso1) (EC 2.3.1.20, 2.3.1.22, 2.3.1.26), encoded by ARE1 [YCR048W]. PMID 22345606.
- palmitoyl-CoA + diglyceride (1-18:0, 2-16:1) + 8.24126 Sterol O-acyltransferase 2 → CoA + triglyceride (1-18:0, 2-16:1, 3-16:0) in the endoplasmic reticulum membrane. diacylglycerol acyltransferase (1-18:0, 2-16:1, 3-16:0), ER membrane (iso2) (EC 2.3.1.20, 2.3.1.22, 2.3.1.26), encoded by ARE2 [YNR019W]. PMID 22345606.
- palmitoyl-CoA + diglyceride (1-18:0, 2-16:1) + 2.66393 Diacylglycerol O-acyltransferase 1 → CoA + triglyceride (1-18:0, 2-16:1, 3-16:0) in the endoplasmic reticulum membrane. diacylglycerol acyltransferase (1-18:0, 2-16:1, 3-16:0), ER membrane (iso3) (EC 2.3.1.20, 2.3.1.22, 2.3.1.26), encoded by DGA1 [YOR245C]. PMID 22345606.
- palmitoleoyl-CoA(4-) + diglyceride (1-18:0, 2-16:1) + 22.2263 Sterol O-acyltransferase 1 → CoA + triglyceride (1-18:0, 2-16:1, 3-16:1) in the endoplasmic reticulum membrane. diacylglycerol acyltransferase (1-18:0, 2-16:1, 3-16:1), ER membrane (iso1) (EC 2.3.1.20, 2.3.1.22, 2.3.1.26), encoded by ARE1 [YCR048W]. PMID 22345606.
- palmitoleoyl-CoA(4-) + diglyceride (1-18:0, 2-16:1) + 8.24126 Sterol O-acyltransferase 2 → CoA + triglyceride (1-18:0, 2-16:1, 3-16:1) in the endoplasmic reticulum membrane. diacylglycerol acyltransferase (1-18:0, 2-16:1, 3-16:1), ER membrane (iso2) (EC 2.3.1.20, 2.3.1.22, 2.3.1.26), encoded by ARE2 [YNR019W]. PMID 22345606.
- palmitoleoyl-CoA(4-) + diglyceride (1-18:0, 2-16:1) + 2.66393 Diacylglycerol O-acyltransferase 1 → CoA + triglyceride (1-18:0, 2-16:1, 3-16:1) in the endoplasmic reticulum membrane. diacylglycerol acyltransferase (1-18:0, 2-16:1, 3-16:1), ER membrane (iso3) (EC 2.3.1.20, 2.3.1.22, 2.3.1.26), encoded by DGA1 [YOR245C]. PMID 22345606.
- stearoyl-CoA + diglyceride (1-18:0, 2-16:1) + 22.2263 Sterol O-acyltransferase 1 → CoA + triglyceride (1-18:0, 2-16:1, 3-18:0) in the endoplasmic reticulum membrane. diacylglycerol acyltransferase (1-18:0, 2-16:1, 3-18:0), ER membrane (iso1) (EC 2.3.1.20, 2.3.1.22, 2.3.1.26), encoded by ARE1 [YCR048W]. PMID 22345606.
- stearoyl-CoA + diglyceride (1-18:0, 2-16:1) + 8.24126 Sterol O-acyltransferase 2 → CoA + triglyceride (1-18:0, 2-16:1, 3-18:0) in the endoplasmic reticulum membrane. diacylglycerol acyltransferase (1-18:0, 2-16:1, 3-18:0), ER membrane (iso2) (EC 2.3.1.20, 2.3.1.22, 2.3.1.26), encoded by ARE2 [YNR019W]. PMID 22345606.
- stearoyl-CoA + diglyceride (1-18:0, 2-16:1) + 2.66393 Diacylglycerol O-acyltransferase 1 → CoA + triglyceride (1-18:0, 2-16:1, 3-18:0) in the endoplasmic reticulum membrane. diacylglycerol acyltransferase (1-18:0, 2-16:1, 3-18:0), ER membrane (iso3) (EC 2.3.1.20, 2.3.1.22, 2.3.1.26), encoded by DGA1 [YOR245C]. PMID 22345606.
- oleoyl-CoA + diglyceride (1-18:0, 2-16:1) + 22.2263 Sterol O-acyltransferase 1 → CoA + triglyceride (1-18:0, 2-16:1, 3-18:1) in the endoplasmic reticulum membrane. diacylglycerol acyltransferase (1-18:0, 2-16:1, 3-18:1), ER membrane (iso1) (EC 2.3.1.20, 2.3.1.22, 2.3.1.26), encoded by ARE1 [YCR048W]. PMID 22345606.
- oleoyl-CoA + diglyceride (1-18:0, 2-16:1) + 8.24126 Sterol O-acyltransferase 2 → CoA + triglyceride (1-18:0, 2-16:1, 3-18:1) in the endoplasmic reticulum membrane. diacylglycerol acyltransferase (1-18:0, 2-16:1, 3-18:1), ER membrane (iso2) (EC 2.3.1.20, 2.3.1.22, 2.3.1.26), encoded by ARE2 [YNR019W]. PMID 22345606.
- oleoyl-CoA + diglyceride (1-18:0, 2-16:1) + 2.66393 Diacylglycerol O-acyltransferase 1 → CoA + triglyceride (1-18:0, 2-16:1, 3-18:1) in the endoplasmic reticulum membrane. diacylglycerol acyltransferase (1-18:0, 2-16:1, 3-18:1), ER membrane (iso3) (EC 2.3.1.20, 2.3.1.22, 2.3.1.26), encoded by DGA1 [YOR245C]. PMID 22345606.
- diglyceride (1-18:1, 2-16:1) + phosphatidylcholine (1-18:1, 2-18:1) + 2.0552 Phospholipid:diacylglycerol acyltransferase → triglyceride (1-18:1, 2-16:1, 3-18:1) + 1-acylglycerophosphocholine (18:1) in the endoplasmic reticulum membrane. PC (1-18:1, 2-18:1) diacylglycerol (1-18:1, 2-16:1) acyltransferase, ER membrane (EC 2.3.1.158), encoded by LRO1 [YNR008W]. PMID 22345606.
- triglyceride (1-18:1, 2-16:1, 3-16:1) + 1-acylglycerophosphocholine (18:1) + 2.0552 Phospholipid:diacylglycerol acyltransferase → diglyceride (1-18:1, 2-16:1) + phosphatidylcholine (1-18:1, 2-16:1) in the endoplasmic reticulum membrane. PC (1-18:1, 2-16:1) diacylglycerol (1-18:1, 2-16:1) acyltransferase, ER membrane (rev) (EC 2.3.1.158), encoded by LRO1 [YNR008W]. PMID 22345606.
- diglyceride (1-18:1, 2-16:1) + phosphatidylethanolamine (1-16:0, 2-16:1) + 2.0552 Phospholipid:diacylglycerol acyltransferase → triglyceride (1-18:1, 2-16:1, 3-16:1) + 1-acylglycerophosphoethanolamine (16:0) in the endoplasmic reticulum membrane. PE (1-16:0, 2-16:1) diacylglycerol (1-18:1, 2-16:1) acyltransferase, ER membrane (EC 2.3.1.158), encoded by LRO1 [YNR008W]. PMID 22345606.
- triglyceride (1-18:1, 2-16:1, 3-16:1) + 1-acylglycerophosphoethanolamine (16:0) + 2.0552 Phospholipid:diacylglycerol acyltransferase → diglyceride (1-18:1, 2-16:1) + phosphatidylethanolamine (1-16:0, 2-16:1) in the endoplasmic reticulum membrane. PE (1-16:0, 2-16:1) diacylglycerol (1-18:1, 2-16:1) acyltransferase, ER membrane (rev) (EC 2.3.1.158), encoded by LRO1 [YNR008W]. PMID 22345606.
- diglyceride (1-18:1, 2-16:1) + phosphatidylethanolamine (1-16:1, 2-16:1) + 2.0552 Phospholipid:diacylglycerol acyltransferase → triglyceride (1-18:1, 2-16:1, 3-16:1) + 1-acylglycerophosphoethanolamine (16:1) in the endoplasmic reticulum membrane. PE (1-16:1, 2-16:1) diacylglycerol (1-18:1, 2-16:1) acyltransferase, ER membrane (EC 2.3.1.158), encoded by LRO1 [YNR008W]. PMID 22345606.
- triglyceride (1-18:1, 2-16:1, 3-16:1) + 1-acylglycerophosphoethanolamine (16:1) + 2.0552 Phospholipid:diacylglycerol acyltransferase → diglyceride (1-18:1, 2-16:1) + phosphatidylethanolamine (1-16:1, 2-16:1) in the endoplasmic reticulum membrane. PE (1-16:1, 2-16:1) diacylglycerol (1-18:1, 2-16:1) acyltransferase, ER membrane (rev) (EC 2.3.1.158), encoded by LRO1 [YNR008W]. PMID 22345606.
- diglyceride (1-18:1, 2-16:1) + phosphatidylethanolamine (1-18:0, 2-16:1) + 2.0552 Phospholipid:diacylglycerol acyltransferase → triglyceride (1-18:1, 2-16:1, 3-16:1) + 1-acylglycerophosphoethanolamine (18:0) in the endoplasmic reticulum membrane. PE (1-18:0, 2-16:1) diacylglycerol (1-18:1, 2-16:1) acyltransferase, ER membrane (EC 2.3.1.158), encoded by LRO1 [YNR008W]. PMID 22345606.
- triglyceride (1-18:1, 2-16:1, 3-16:1) + 1-acylglycerophosphoethanolamine (18:0) + 2.0552 Phospholipid:diacylglycerol acyltransferase → diglyceride (1-18:1, 2-16:1) + phosphatidylethanolamine (1-18:0, 2-16:1) in the endoplasmic reticulum membrane. PE (1-18:0, 2-16:1) diacylglycerol (1-18:1, 2-16:1) acyltransferase, ER membrane (rev) (EC 2.3.1.158), encoded by LRO1 [YNR008W]. PMID 22345606.
- diglyceride (1-18:1, 2-16:1) + phosphatidylethanolamine (1-18:1, 2-16:1) + 2.0552 Phospholipid:diacylglycerol acyltransferase → triglyceride (1-18:1, 2-16:1, 3-16:1) + 1-acylglycerophosphoethanolamine (18:1) in the endoplasmic reticulum membrane. PE (1-18:1, 2-16:1) diacylglycerol (1-18:1, 2-16:1) acyltransferase, ER membrane (EC 2.3.1.158), encoded by LRO1 [YNR008W]. PMID 22345606.
- triglyceride (1-18:1, 2-16:1, 3-16:1) + 1-acylglycerophosphoethanolamine (18:1) + 2.0552 Phospholipid:diacylglycerol acyltransferase → diglyceride (1-18:1, 2-16:1) + phosphatidylethanolamine (1-18:1, 2-16:1) in the endoplasmic reticulum membrane. PE (1-18:1, 2-16:1) diacylglycerol (1-18:1, 2-16:1) acyltransferase, ER membrane (rev) (EC 2.3.1.158), encoded by LRO1 [YNR008W]. PMID 22345606.
- diglyceride (1-18:1, 2-16:1) + phosphatidylethanolamine (1-16:0, 2-18:1) + 2.0552 Phospholipid:diacylglycerol acyltransferase → triglyceride (1-18:1, 2-16:1, 3-18:1) + 1-acylglycerophosphoethanolamine (16:0) in the endoplasmic reticulum membrane. PE (1-16:0, 2-18:1) diacylglycerol (1-18:1, 2-16:1) acyltransferase, ER membrane (EC 2.3.1.158), encoded by LRO1 [YNR008W]. PMID 22345606.
- triglyceride (1-18:1, 2-16:1, 3-18:1) + 1-acylglycerophosphoethanolamine (16:0) + 2.0552 Phospholipid:diacylglycerol acyltransferase → diglyceride (1-18:1, 2-16:1) + phosphatidylethanolamine (1-16:0, 2-18:1) in the endoplasmic reticulum membrane. PE (1-16:0, 2-18:1) diacylglycerol (1-18:1, 2-16:1) acyltransferase, ER membrane (rev) (EC 2.3.1.158), encoded by LRO1 [YNR008W]. PMID 22345606.
- diglyceride (1-18:1, 2-16:1) + phosphatidylethanolamine (1-16:1, 2-18:1) + 2.0552 Phospholipid:diacylglycerol acyltransferase → triglyceride (1-18:1, 2-16:1, 3-18:1) + 1-acylglycerophosphoethanolamine (16:1) in the endoplasmic reticulum membrane. PE (1-16:1, 2-18:1) diacylglycerol (1-18:1, 2-16:1) acyltransferase, ER membrane (EC 2.3.1.158), encoded by LRO1 [YNR008W]. PMID 22345606.
- triglyceride (1-18:1, 2-16:1, 3-18:1) + 1-acylglycerophosphoethanolamine (16:1) + 2.0552 Phospholipid:diacylglycerol acyltransferase → diglyceride (1-18:1, 2-16:1) + phosphatidylethanolamine (1-16:1, 2-18:1) in the endoplasmic reticulum membrane. PE (1-16:1, 2-18:1) diacylglycerol (1-18:1, 2-16:1) acyltransferase, ER membrane (rev) (EC 2.3.1.158), encoded by LRO1 [YNR008W]. PMID 22345606.
- diglyceride (1-18:1, 2-16:1) + phosphatidylethanolamine (1-18:0, 2-18:1) + 2.0552 Phospholipid:diacylglycerol acyltransferase → triglyceride (1-18:1, 2-16:1, 3-18:1) + 1-acylglycerophosphoethanolamine (18:0) in the endoplasmic reticulum membrane. PE (1-18:0, 2-18:1) diacylglycerol (1-18:1, 2-16:1) acyltransferase, ER membrane (EC 2.3.1.158), encoded by LRO1 [YNR008W]. PMID 22345606.
- triglyceride (1-18:1, 2-16:1, 3-18:1) + 1-acylglycerophosphoethanolamine (18:0) + 2.0552 Phospholipid:diacylglycerol acyltransferase → diglyceride (1-18:1, 2-16:1) + phosphatidylethanolamine (1-18:0, 2-18:1) in the endoplasmic reticulum membrane. PE (1-18:0, 2-18:1) diacylglycerol (1-18:1, 2-16:1) acyltransferase, ER membrane (rev) (EC 2.3.1.158), encoded by LRO1 [YNR008W]. PMID 22345606.
- diglyceride (1-18:1, 2-16:1) + phosphatidylethanolamine (1-18:1, 2-18:1) + 2.0552 Phospholipid:diacylglycerol acyltransferase → triglyceride (1-18:1, 2-16:1, 3-18:1) + 1-acylglycerophosphoethanolamine (18:1) in the endoplasmic reticulum membrane. PE (1-18:1, 2-18:1) diacylglycerol (1-18:1, 2-16:1) acyltransferase, ER membrane (EC 2.3.1.158), encoded by LRO1 [YNR008W]. PMID 22345606.